# Lipoic acid metabolism - Klebsiella aerogenes EA1509E
KEGG pathway ear00785
Organism: Klebsiella aerogenes EA1509E (Prokaryotes > Bacteria > Enterobacteria > Klebsiella)
Projected from a reference pathway through KEGG orthologs, so not all of it need apply to this organism.
Class: Metabolism > Metabolism of cofactors and vitamins

## Pyruvate oxidation, pyruvate => acetyl-CoA (module M00307, complete in this genome)
(1) Pyruvate + Thiamin diphosphate => 2-(alpha-Hydroxyethyl)thiamine diphosphate. Pyruvate + Thiamin diphosphate <=> 2-(alpha-Hydroxyethyl)thiamine diphosphate + CO2 (R00014, EC 1.2.4.1). Catalysed by pyruvate dehydrogenase E1 component: CCG31708.
(2) 2-(alpha-Hydroxyethyl)thiamine diphosphate + Enzyme N6-(lipoyl)lysine <=> [Dihydrolipoyllysine-residue acetyltransferase] S-acetyldihydrolipoyllysine + Thiamin diphosphate (R03270, EC 1.2.4.1). Catalysed by pyruvate dehydrogenase E1 component: CCG31708.
(3) [Dihydrolipoyllysine-residue acetyltransferase] S-acetyldihydrolipoyllysine => Acetyl-CoA + Enzyme N6-(dihydrolipoyl)lysine. Acetyl-CoA + Enzyme N6-(dihydrolipoyl)lysine <=> CoA + [Dihydrolipoyllysine-residue acetyltransferase] S-acetyldihydrolipoyllysine (R02569, EC 2.3.1.12). Catalysed by pyruvate dehydrogenase E2 component (dihydrolipoyllysine-residue acetyltransferase): CCG31707.
Alternative to steps 1-3: Pyruvate => Acetyl-CoA. Pyruvate + CoA + NAD+ <=> Acetyl-CoA + CO2 + NADH + H+ (R00209, EC 1.2.1.104). Catalysed by pyruvate dehydrogenase E1 component: CCG31708; dihydrolipoyl dehydrogenase: CCG31706; pyruvate dehydrogenase E2 component (dihydrolipoyllysine-residue acetyltransferase): CCG31707. Alternatively: 2 Reduced ferredoxin + Acetyl-CoA + CO2 + 2 H+ <=> 2 Oxidized ferredoxin + Pyruvate + CoA (R01196, EC 1.2.7.1). Catalysed by pyruvate-ferredoxin/flavodoxin oxidoreductase: CCG29762. Alternatively: Pyruvate + CoA + Oxidized flavodoxin <=> Acetyl-CoA + CO2 + Reduced flavodoxin (R10866, EC 1.2.8.1). Catalysed by pyruvate-ferredoxin/flavodoxin oxidoreductase: CCG29762.
(4) Enzyme N6-(dihydrolipoyl)lysine <=> Enzyme N6-(lipoyl)lysine. Enzyme N6-(dihydrolipoyl)lysine + NAD+ <=> Enzyme N6-(lipoyl)lysine + NADH + H+ (R07618, EC 1.8.1.4). Catalysed by dihydrolipoyl dehydrogenase: CCG31706.

## Lipoic acid biosynthesis, plants and bacteria, octanoyl-ACP => dihydrolipoyl-E2/H (module M00881, complete in this genome)
(1) Octanoyl-[acp] => [Lipoyl-carrier protein E2]-N6-octanoyl-L-lysine. Octanoyl-[acp] + Lipoyl-carrier protein E2 <=> [Lipoyl-carrier protein E2]-N6-octanoyl-L-lysine + Acyl-carrier protein (R12427, EC 2.3.1.181). Catalysed by lipoyl(octanoyl) transferase: CCG31204.
(2) [Lipoyl-carrier protein E2]-N6-octanoyl-L-lysine => Enzyme N6-(dihydrolipoyl)lysine. [Lipoyl-carrier protein E2]-N6-octanoyl-L-lysine + [Fe-S] cluster scaffold protein carrying a [4Fe-4S]2+ cluster + 2 S-Adenosyl-L-methionine + 2 Reduced [2Fe-2S] ferredoxin + 8 H+ <=> Enzyme N6-(dihydrolipoyl)lysine + [Fe-S] cluster scaffold protein + 2 Hydrogen sulfide + 4 Fe2+ + 2 L-Methionine + 2 5'-Deoxyadenosine + 2 Oxidized [2Fe-2S] ferredoxin (R12423, EC 2.8.1.8). Catalysed by lipoyl synthase: CCG31206.
(3) From the substrate of step 1: Octanoyl-[acp] => [Glycine cleavage system H]-N6-octanoyl-L-lysine. Octanoyl-[acp] + Glycine cleavage system H <=> [Glycine cleavage system H]-N6-octanoyl-L-lysine + Acyl-carrier protein (R12428, EC 2.3.1.181). Catalysed by lipoyl(octanoyl) transferase: CCG31204.
(4) [Glycine cleavage system H]-N6-octanoyl-L-lysine => Dihydrolipoylprotein. [Glycine cleavage system H]-N6-octanoyl-L-lysine + [Fe-S] cluster scaffold protein carrying a [4Fe-4S]2+ cluster + 2 S-Adenosyl-L-methionine + 2 Reduced [2Fe-2S] ferredoxin + 8 H+ <=> Dihydrolipoylprotein + [Fe-S] cluster scaffold protein + 2 Hydrogen sulfide + 4 Fe2+ + 2 L-Methionine + 2 5'-Deoxyadenosine + 2 Oxidized [2Fe-2S] ferredoxin (R12424, EC 2.8.1.8). Catalysed by lipoyl synthase: CCG31206.

## Glycine cleavage system (module M00621, complete in this genome)
(1) Glycine + Lipoylprotein <=> [Protein]-S8-aminomethyldihydrolipoyllysine + CO2 (R03425, EC 1.4.4.2). Catalysed by glycine cleavage system P protein (glycine dehydrogenase): CCG33412.
(2) [Protein]-S8-aminomethyldihydrolipoyllysine + Tetrahydrofolate <=> Dihydrolipoylprotein + 5,10-Methylenetetrahydrofolate + Ammonia (R04125, EC 2.1.2.10). Catalysed by glycine cleavage system T protein (aminomethyltransferase): CCG33410.
(3) Dihydrolipoylprotein <=> Lipoylprotein. Dihydrolipoylprotein + NAD+ <=> Lipoylprotein + NADH + H+ (R03815, EC 1.8.1.4). Catalysed by dihydrolipoyl dehydrogenase: CCG31706.
(4) From the substrate of step 2: Glycine + Tetrahydrofolate => Ammonia + 5,10-Methylenetetrahydrofolate. Glycine + Tetrahydrofolate + NAD+ <=> 5,10-Methylenetetrahydrofolate + Ammonia + CO2 + NADH + H+ (R01221, EC 1.4.1.27). Catalysed by glycine cleavage system P protein (glycine dehydrogenase): CCG33412; dihydrolipoyl dehydrogenase: CCG31706; glycine cleavage system T protein (aminomethyltransferase): CCG33410; glycine cleavage system H protein: CCG33411.

## Further reactions
2-Oxoglutarate + Thiamin diphosphate => 3-Carboxy-1-hydroxypropyl-ThPP. 2-Oxoglutarate + Thiamin diphosphate <=> 3-Carboxy-1-hydroxypropyl-ThPP + CO2 (R00621, EC 1.2.4.2). Catalysed by 2-oxoglutarate dehydrogenase E1 component: CCG31136.
3-Carboxy-1-hydroxypropyl-ThPP + Enzyme N6-(lipoyl)lysine <=> [Dihydrolipoyllysine-residue succinyltransferase] S-succinyldihydrolipoyllysine + Thiamin diphosphate (R03316, EC 1.2.4.2). Catalysed by 2-oxoglutarate dehydrogenase E1 component: CCG31136.
[Dihydrolipoyllysine-residue succinyltransferase] S-glutaryldihydrolipoyllysine => Enzyme N6-(dihydrolipoyl)lysine + Glutaryl-CoA. Glutaryl-CoA + Enzyme N6-(dihydrolipoyl)lysine <=> CoA + [Dihydrolipoyllysine-residue succinyltransferase] S-glutaryldihydrolipoyllysine (R02571, EC 2.3.1.61). Catalysed by 2-oxoglutarate dehydrogenase E2 component (dihydrolipoamide succinyltransferase): CCG31135.
[Dihydrolipoyllysine-residue succinyltransferase] S-succinyldihydrolipoyllysine => Succinyl-CoA + Enzyme N6-(dihydrolipoyl)lysine. Succinyl-CoA + Enzyme N6-(dihydrolipoyl)lysine <=> CoA + [Dihydrolipoyllysine-residue succinyltransferase] S-succinyldihydrolipoyllysine (R02570, EC 2.3.1.61). Catalysed by 2-oxoglutarate dehydrogenase E2 component (dihydrolipoamide succinyltransferase): CCG31135.
(R)-Lipoate => Lipoyl-AMP. ATP + (R)-Lipoate <=> Diphosphate + Lipoyl-AMP (R07770, EC 6.3.1.20). Catalysed by lipoate---protein ligase: CCG31871.
Octanoic acid => [Lipoyl-carrier protein E2]-N6-octanoyl-L-lysine. ATP + Octanoic acid + Lipoyl-carrier protein E2 <=> [Lipoyl-carrier protein E2]-N6-octanoyl-L-lysine + AMP + Diphosphate (R12429, EC 6.3.1.20). Catalysed by lipoate---protein ligase: CCG31871.
(R)-Lipoate => Lipoylprotein. ATP + (R)-Lipoate + Glycine cleavage system H <=> Lipoylprotein + AMP + Diphosphate (R12433, EC 6.3.1.20). Catalysed by lipoate---protein ligase: CCG31871.
Dihydrolipoate => Dihydrolipoyl-AMP. ATP + Dihydrolipoate <=> Dihydrolipoyl-AMP + Diphosphate (R12434). Catalysed by lipoate---protein ligase: CCG31871.
(R)-Lipoate => Enzyme N6-(lipoyl)lysine. ATP + (R)-Lipoate + Lipoyl-carrier protein E2 <=> Enzyme N6-(lipoyl)lysine + AMP + Diphosphate (R12449, EC 6.3.1.20). Catalysed by lipoate---protein ligase: CCG31871.

## Modules complete in this genome
Glycine cleavage system (M00621)
Pyruvate oxidation, pyruvate => acetyl-CoA (M00307)
Lipoic acid biosynthesis, plants and bacteria, octanoyl-ACP => dihydrolipoyl-E2/H (M00881)
